Cardiolipin Biosynthesis CL(i-12:0/i-18:0/a-25:0/i-22:0)[rac] (SMP0575026)

Organism: Bos taurus
Category: Metabolite Pathway / Metabolic
Propagated by homology from SMP0462141

Description
Cardiolipin (CL) is an important component of the inner mitochondrial membrane where it constitutes about 20% of the total lipid composition. It is essential for the optimal function of numerous enzymes that are involved in mitochondrial energy metabolism (Wikipedia). Cardiolipin biosynthesis occurs mainly in the mitochondria, but there also exists an alternative synthesis route for CDP-diacylglycerol that takes place in the endoplasmic reticulum. This second route may supplement this pathway. All membrane-localized enzymes are coloured dark green in the image. First, dihydroxyacetone phosphate (or glycerone phosphate) from glycolysis is used by the cytosolic enzyme glycerol-3-phosphate dehydrogenase [NAD(+)] to synthesize sn-glycerol 3-phosphate. Second, the mitochondrial outer membrane enzyme glycerol-3-phosphate acyltransferase esterifies an acyl-group to the sn-1 position of sn-glycerol 3-phosphate to form 1-acyl-sn-glycerol 3-phosphate (lysophosphatidic acid or LPA). Third, the enzyme 1-acyl-sn-glycerol-3-phosphate acyltransferase converts LPA into phosphatidic acid (PA or 1,2-diacyl-sn-glycerol 3-phosphate) by esterifying an acyl-group to the sn-2 position of the glycerol backbone. PA is then transferred to the inner mitochondrial membrane to continue cardiolipin synthesis. Fourth, magnesium-dependent phosphatidate cytidylyltransferase catalyzes the conversion of PA into CDP-diacylglycerol. Fifth, CDP-diacylglycerol--glycerol-3-phosphate 3-phosphatidyltransferase synthesizes phosphatidylglycerophosphate (PGP). Sixth, phosphatidylglycerophosphatase and protein-tyrosine phosphatase dephosphorylates PGP to form phosphatidylglycerol (PG). Last, cardiolipin synthase catalyzes the synthesis of cardiolipin by transferring a phosphatidyl group from a second CDP-diacylglycerol to PG. It requires a divalent metal cation cofactor.

Proteins
Glycerol-3-phosphate dehydrogenase [NAD(+)], cytoplasmic (GPD1, Q5EA88); Glycerol-3-phosphate dehydrogenase [NAD(+)], cytoplasmic (GPD1, Q2HJE6); Phosphatidate cytidylyltransferase 2 (CDS2, A0JNC1); CDP-diacylglycerol--glycerol-3-phosphate 3-phosphatidyltransferase, mitochondrial (PGS1, Q2KJ28); Glycerol-3-phosphate acyltransferase; 1-Acyl-sn-glycerol-3-phosphate acyltransferase epsilon; Phosphatidylglycerophosphatase and protein-tyrosine phosphatase 1; Cardiolipin synthase

Genes in the diagram
GPAM, AGPAT4, PTPMT1, CRLS1

Metabolites
CDP-DG(a-25:0/i-22:0); CDP-DG(i-12:0/i-18:0); Coenzyme A; Cytidine monophosphate; Cytidine triphosphate; Dihydroxyacetone phosphate; Glycerol 3-phosphate; Hydrogen Ion; Isododecanoyl-CoA; Isooctadecanoyl-CoA; LysoPA(i-12:0/0:0); NAD; NADH; PA(i-12:0/i-18:0); PG(16:0/16:0); PGP(i-12:0/i-18:0); Phosphate; Pyrophosphate; Water

Reactions among these elements
1. Dihydroxyacetone phosphate + NADH => Glycerol 3-phosphate + NAD; enzyme: Glycerol-3-phosphate dehydrogenase [NAD(+)], cytoplasmic (GPD1)
2. Isododecanoyl-CoA + Glycerol 3-phosphate => Coenzyme A + LysoPA(i-12:0/0:0); enzyme: Glycerol-3-phosphate acyltransferase
3. LysoPA(i-12:0/0:0) + Isooctadecanoyl-CoA => PA(i-12:0/i-18:0) + Coenzyme A; enzyme: 1-Acyl-sn-glycerol-3-phosphate acyltransferase epsilon
4. Cytidine triphosphate + PA(i-12:0/i-18:0) => Pyrophosphate + CDP-DG(i-12:0/i-18:0); enzyme: Phosphatidate cytidylyltransferase 2
5. CDP-DG(i-12:0/i-18:0) + Glycerol 3-phosphate => PGP(i-12:0/i-18:0) + Cytidine monophosphate; enzyme: CDP-diacylglycerol--glycerol-3-phosphate 3-phosphatidyltransferase, mitochondrial

References
PMID 16305752, PMID 16276094, PMID 19393038